One subsystem of 1574263.0 (lanl/friendlyNets), a genome-scale metabolic model of Candidatus Stoquefichus sp. KLE1796: 3 reactions and 3 genes.
The model file names no subsystems; reactions are grouped by the subsystem or pathway that their identifiers have in BiGG, VMH, KEGG or MetaCyc, so a group may be only a fragment of its pathway.

- UDP-MurNAc + ATP + L-Alanine -> UDP-N-acetylmuramoyl-L-alanine + ADP + Phosphate + H+ in the cytosol. UDP-N-acetylmuramate:L-alanine ligase (ADP-forming) (EC 6.3.2.8), encoded by WP_050635514.1.
- D-Glutamate + ATP + UDP-N-acetylmuramoyl-L-alanine -> ADP + Phosphate + H+ + UDP-N-acetylmuramoyl-L-alanyl-D-glutamate in the cytosol. UDP-N-acetylmuramoyl-L-alanine:D-glutamate ligase(ADP-forming) (EC 6.3.2.9), encoded by WP_050638579.1.
- L-Glutamate <-> D-Glutamate in the cytosol. glutamate racemase (EC 5.1.1.3), encoded by WP_050635623.1.

Subsystem: D-Glutamine and D-glutamate metabolism